L-histidine biosynthesis in Eubacterium ventriosum ATCC 27560
Subsystem of Generated by homology with MetaCyc database (JunGeng/Microbiota-D3), a genome-scale metabolic model of Eubacterium ventriosum ATCC 27560. It holds 9 reactions and 7 genes.

1. phosphoribosyl-ATP pyrophosphatase;phosphoribosyl-ATP pyrophosphohydrolase, EC 3.6.1.31
   1-(5-phospho-beta-D-ribosyl)-ATP + H2O -> 1-(5-phospho-beta-D-ribosyl)-AMP + diphosphate + 2 H+  (system)
   Genes: hisIE [WP_005358489.1]

2. phosphoribosyl-AMP cyclohydrolase, EC 3.5.4.19
   1-(5-phospho-beta-D-ribosyl)-AMP + H2O -> 1-(5-phospho-beta-D-ribosyl)-5-[(5-phosphoribosylamino)methylideneamino]imidazole-4-carboxamide  (system)
   Genes: hisIE [WP_005358489.1]

3. N1-((5'-phosphoribosyl)-formimino)-5-iminoimidazole-4-carboxyamide ribonucleotide isomerase;1-(5-phosphoribosyl)-5-[(5-phosphoribosylamino)methylideneamino]imidazole-4-carboxamide isomerase;phosphoribosyl-formimino-5-aminoimidazole-4-carboxamide ribonucleotide isomerase, EC 5.3.1.16
   1-(5-phospho-beta-D-ribosyl)-5-[(5-phosphoribosylamino)methylideneamino]imidazole-4-carboxamide -> phosphoribulosylformimino-AICAR-phosphate  (system)
   Genes: hisA [WP_005364062.1]

4. imidazole-glycerol-phosphate synthase;imidazole glycerol phosphate synthase, EC 4.3.2.10
   L-glutamine + phosphoribulosylformimino-AICAR-phosphate -> 5-amino-1-(5-phospho-D-ribosyl)imidazole-4-carboxamide + D-erythro-imidazole-glycerol-phosphate + L-glutamate + H+  (system)
   Genes: hisH [WP_005361795.1] or hisF [WP_005361796.1]

5. imidazoleglycerol-phosphate dehydratase;imidazoleglycerolphosphate dehydratase;imidazoleglycerol phosphate dehydratase, EC 4.2.1.19
   D-erythro-imidazole-glycerol-phosphate -> imidazole acetol-phosphate + H2O  (system)
   Genes: hisB [WP_005358491.1]

6. histidinol-phosphate aminotransferase;histidinol phosphate aminotransferase;L-histidinol-phosphate:2-oxoglutarate aminotransferase, EC 2.6.1.9
   2-oxoglutarate + L-histidinol phosphate <-> L-glutamate + imidazole acetol-phosphate  (system)
   Genes: hisC [WP_005361733.1]

7. L-histidinol-phosphate phosphatase;histidinol-phosphatase;histidinol phosphate phosphatase, EC 3.1.3.15
   L-histidinol phosphate + H2O -> histidinol + phosphate  (system)
   Genes: hisB [WP_005358491.1]

8. histidinol dehydrogenase
   histidinol + NAD+ <-> histidinal + NADH + H+  (system)
   Genes: hisD [WP_005358493.1]
   Evidence: PMID 8037463, 22303266

9. histidinol dehydrogenase;histidinal dehydrogenase
   histidinal + NAD+ + H2O -> L-histidine + NADH + 2 H+  (system)
   Genes: hisD [WP_005358493.1]
   Evidence: PMID 8037463, 22303266